Exchange and demand reactions in Lactobacillus johnsonii
Subsystem of Lactobacillus johnsonii strain UBA1154 (Tjmoutinho/Lactobacillus), a genome-scale metabolic model of Lactobacillus johnsonii. It holds 94 reactions.

Boundary reactions, extracellular, both ways: H+; L-methionine R-oxide; Pb; Glycine; L-alanylglycine; ala-L-Thr-L; ala-L-glu-L; Salicin; Cd2+; GLUM; D-Fructose; Glycerol-3-phosphate; H2O; Cu2+; D-Mannitol; Cys-Gly; L-Arginine; Ornithine; Maltose; Glycerol; Gly-Met; Phosphate; L-Methionine; Zn2+; ala-L-asp-L; Sucrose; Dulcose; Gly-Phe; D-Serine; L-Glutamate; GABA; L-Serine; D-Methionine; N-Acetyl-D-glucosamine; Butyro-betaine; Gly-Cys; Ursin; LACT; XAN; Gly-Gln; Sorbitol; D-Alanine; Mg; D-Mannose; BET; Gly-Tyr; fe3; Na+; Mn2+; Co2+; ARSENOBETAINE; L-Methionine S-oxide; Hg2+; Ala-Leu; gly-asp-L; D-Glucose; TRHL; D-Ribose; HYXN; crotonobetaine; gly-pro-L; Gly-Leu; O2; gly-glu-L; Ala-Gln; Uracil; met-L-ala-L; gly-asn-L; K+; Ala-His; Thiamin; CELB; CO2; L-Valine; Niacin; Dephospho-CoA; Spermidine; Heme; Putrescine; Cl-; Riboflavin; Ca2+; meso-2,6-Diaminopimelate; L-Lysine; Cytidine; Sulfate; ocdca; S-Ribosylhomocysteine; Adenosine 3-5-bisphosphate; Menaquinone 7; Folate; L-Isoleucine; L-Tryptophan.
Boundary reactions, cytosol, both ways: Biomass.